Histidine metabolism in Treponema pallidum subsp. pallidum
Subsystem of 161.90 (emmamglass/Bacterial_Pathogens_GENRE_Database), a genome-scale metabolic model of Treponema pallidum subsp. pallidum. It holds 7 reactions and 1 gene.
The model file names no subsystems; reactions are grouped by the subsystem or pathway that their identifiers have in BiGG, VMH, KEGG or MetaCyc, so a group may be only a fragment of its pathway.
The model names genes by KEGG entries, such as rsy:RSUY_05230. These are probably homologs, not this organism's own genes.

- H+ + L-Histidine => Histamine + CO2 in the cytosol. L-Histidine Carboxy-Lyase (Histamine-Forming) (EC 4.1.1.22, 4.1.1.28), no gene assigned.
- ATP + PRPP => Phosphoribosyl-ATP + PPi + H+ in the cytosol. 1-(5-Phospho-D-Ribosyl)-Atp:Diphosphate Phospho-Alpha-D-Ribosyl-Transferase (EC 2.4.2.17), no gene assigned.
- Phosphoribosyl-ATP + H2O => Phosphoribosyl-AMP + PPi + 2 H+ in the cytosol. Phosphoribosyl-ATP pyrophosphohydrolase (EC 3.6.1.31), no gene assigned.
- Phosphoribosyl-AMP + H2O <=> phosphoribosylformiminoaicar-phosphate in the cytosol. 1-(5-phospho-D-ribosyl)-AMP 1,6-hydrolase (EC 3.5.4.19), no gene assigned.
- phosphoribosylformiminoaicar-phosphate <=> phosphoribulosylformimino-AICAR-phosphate in the cytosol. N-(5'-Phospho-D-Ribosylformimino)-5-Amino-1- (5''-Phospho-D-Ribosyl)-4-Imidazolecarboxamide Ketol-Isomerase (EC 5.3.1.16), no gene assigned.
- L-Glutamine + phosphoribulosylformimino-AICAR-phosphate => L-Glutamate + D-erythro-imidazol-glycerol-phosphate + AICAR + H+ in the cytosol. GLUTAMIDOTRANS-RXN (EC 2.4.2.-, 4.1.3.-, 4.3.2.10), encoded by rsy:RSUY_05230.
- D-erythro-imidazol-glycerol-phosphate => imidazole acetol-phosphate + H2O in the cytosol. D-erythro-1-(Imidazol-4-yl)glycerol 3-phosphate hydro-lyase (EC 4.2.1.19), no gene assigned.